GCA_000012845.1 (dienerlab/2026_strain_course): purine deoxyribonucleosides salvage
Organism: an organism or community that the file does not name
16 reactions and 5 genes.

- ATP + 2'-Deoxy-5-hydroxymethylcytidine-5'-diphosphate ⇌ ADP + 2'-Deoxy-5-hydroxymethylcytidine-5'-triphosphate in the cytosol. ATP:2'-deoxy-5-hydroxymethylcytidine-5'-diphosphate phosphotransferase (EC 2.7.4.6), encoded by CP000140_1_1603.
- ATP + UDP ⇌ ADP + UTP in the cytosol. ATP:UDP phosphotransferase (EC 2.7.4.6), encoded by CP000140_1_1603.
- ATP + GDP ⇌ ADP + GTP in the cytosol. ATP:GDP phosphotransferase (EC 2.7.4.6), encoded by CP000140_1_1603.
- ATP + NDP ⇌ ADP + NTP in the cytosol. ATP:nucleoside-diphosphate phosphotransferase (EC 2.7.4.6), encoded by CP000140_1_1603.
- ATP + CDP ⇌ ADP + CTP in the cytosol. ATP:CDP phosphotransferase (EC 2.7.4.6), encoded by CP000140_1_1603.
- ATP + IDP ⇌ ADP + ITP in the cytosol. ATP:IDP phosphotransferase (EC 2.7.4.6), encoded by CP000140_1_1603.
- H+ + ATP + dAMP ⇌ ADP + dADP in the cytosol. ATP:dAMP phosphotransferase (EC 2.7.4.3), encoded by CP000140_1_1925.
- ATP + dADP ⇌ ADP + dATP in the cytosol. ATP:dADP phosphotransferase (EC 2.7.4.6), encoded by CP000140_1_1603.
- H+ + ATP + dGMP ⇌ ADP + dGDP in the cytosol. ATP:(d)GMP phosphotransferase (EC 2.7.4.8), encoded by CP000140_1_158.
- ATP + dGDP ⇌ ADP + dGTP in the cytosol. ATP:dGDP phosphotransferase (EC 2.7.4.6), encoded by CP000140_1_1603.
- ATP + dTDP ⇌ ADP + TTP in the cytosol. ATP:dTDP phosphotransferase (EC 2.7.4.6), encoded by CP000140_1_1603.
- ATP + dCDP ⇌ ADP + dCTP in the cytosol. ATP:dCDP phosphotransferase (EC 2.7.4.6), encoded by CP000140_1_1603.
- ATP + dUDP ⇌ ADP + dUTP in the cytosol. ATP:dUDP phosphotransferase (EC 2.7.4.6), encoded by CP000140_1_1603.
- ATP + dIDP ⇌ ADP + dITP in the cytosol. ATP:dIDP phosphotransferase (EC 2.7.4.6), encoded by CP000140_1_1603.
- ATP + Deoxynucleoside ⇌ ADP + Deoxynucleoside 5'-phosphate in the cytosol. ATP:deoxynucleoside 5'-phosphotransferase (EC 2.7.1.145, 2.7.1.21), encoded by CP000140_1_704.
- ATP + Deoxynucleoside phosphate ⇌ ADP + Deoxynucleoside diphosphate in the cytosol. ATP:deoxynucleoside-phosphate phosphotransferase (EC 2.7.4.25, 2.7.4.14, 2.7.4.13), encoded by CP000140_1_3771.